PlantCoreMetabolism v2.0.0 (cropsinsilico/tissue-specific-FBA-models): leucinebiosynthesis
Organism: an organism or community that the file does not name
7 reactions.

- 2-KETO-ISOVALERATE + H2O + ACETYL-COA -> H+ + 3-CARBOXY-3-HYDROXY-ISOCAPROATE + CO-A in the plastid. 2-ISOPROPYLMALATESYN-RXN:NIL (EC 2.3.3.13), no gene assigned.
- 3-CARBOXY-3-HYDROXY-ISOCAPROATE -> CPD-9451 + H2O in the plastid. 3-ISOPROPYLMALISOM-RXN:NIL (EC 4.2.1.33), no gene assigned.
- H2O + CPD-9451 -> 2-D-THREO-HYDROXY-3-CARBOXY-ISOCAPROATE in the plastid. RXN-8991:NIL (EC 4.2.1.33), no gene assigned.
- 2-D-THREO-HYDROXY-3-CARBOXY-ISOCAPROATE + NAD -> NADH + CPD-7100 + H+ in the plastid. 3-ISOPROPYLMALDEHYDROG-RXN:3-isopropylmalate dehydrogenase (EC 1.1.1.85), no gene assigned.
- CPD-7100 + H+ -> CARBON-DIOXIDE + 2K-4CH3-PENTANOATE in the plastid. RXN-7800:NIL, no gene assigned.
- L-Leucine + 2-KETOGLUTARATE <-> 2K-4CH3-PENTANOATE + L-Glutamate in the plastid. BRANCHED-CHAINAMINOTRANSFERLEU-RXN:Branched-chain amino acid aminotransferase (EC 2.6.1.42), no gene assigned.
- 2-KETOGLUTARATE + L-Leucine <-> L-Glutamate + 2K-4CH3-PENTANOATE in the mitochondrion. BRANCHED-CHAINAMINOTRANSFERLEU-RXN:Branched-chain amino acid aminotransferase (EC 2.6.1.42), no gene assigned.